# Cardiolipin Biosynthesis CL(18:1(11Z)/20:4(5Z,8Z,11Z,14Z)/22:6(4Z,7Z,10Z,13Z,16Z,19Z)/18:1(9Z)) (SMP0094224, PW095245)

Organism: Rattus norvegicus
Category: Metabolite Pathway / Metabolic

## Description
Cardiolipin (CL) is an important component of the inner mitochondrial membrane where it constitutes about 20% of the total lipid composition. It is essential for the optimal function of numerous enzymes that are involved in mitochondrial energy metabolism (Wikipedia). Cardiolipin biosynthesis occurs mainly in the mitochondria, but there also exists an alternative synthesis route for CDP-diacylglycerol that takes place in the endoplasmic reticulum. This second route may supplement this pathway. All membrane-localized enzymes are coloured dark green in the image. First, dihydroxyacetone phosphate (or glycerone phosphate) from glycolysis is used by the cytosolic enzyme glycerol-3-phosphate dehydrogenase [NAD(+)] to synthesize sn-glycerol 3-phosphate. Second, the mitochondrial outer membrane enzyme glycerol-3-phosphate acyltransferase esterifies an acyl-group to the sn-1 position of sn-glycerol 3-phosphate to form 1-acyl-sn-glycerol 3-phosphate (lysophosphatidic acid or LPA). Third, the enzyme 1-acyl-sn-glycerol-3-phosphate acyltransferase converts LPA into phosphatidic acid (PA or 1,2-diacyl-sn-glycerol 3-phosphate) by esterifying an acyl-group to the sn-2 position of the glycerol backbone. PA is then transferred to the inner mitochondrial membrane to continue cardiolipin synthesis. Fourth, magnesium-dependent phosphatidate cytidylyltransferase catalyzes the conversion of PA into CDP-diacylglycerol. Fifth, CDP-diacylglycerol--glycerol-3-phosphate 3-phosphatidyltransferase synthesizes phosphatidylglycerophosphate (PGP). Sixth, phosphatidylglycerophosphatase and protein-tyrosine phosphatase dephosphorylates PGP to form phosphatidylglycerol (PG). Last, cardiolipin synthase catalyzes the synthesis of cardiolipin by transferring a phosphatidyl group from a second CDP-diacylglycerol to PG. It requires a divalent metal cation cofactor.

## Reactions and transport
1. NADH + Dihydroxyacetone phosphate + Hydrogen Ion => NAD + Glycerol 3-phosphate; catalyst: Glycerol-3-phosphate dehydrogenase [NAD(+)], cytoplasmic (Gpd1l)
2. Glycerol 3-phosphate + cis-Vaccenoyl-CoA => Coenzyme A + LPA(18:1(11Z)/0:0); catalyst: Glycerol-3-phosphate acyltransferase 2, mitochondrial (Gpat2)
3. Arachidonyl-CoA + LPA(18:1(11Z)/0:0) => Coenzyme A + PA(18:1(11Z)/20:4(5Z,8Z,11Z,14Z)); catalyst: 1-acylglycerol-3-phosphate O-acyltransferase 1
4. Transport: PA(18:1(11Z)/20:4(5Z,8Z,11Z,14Z)) [Mitochondrial Outer Membrane] => PA(18:1(11Z)/20:4(5Z,8Z,11Z,14Z)) [Mitochondrial Inner Membrane]
5. Cytidine triphosphate + PA(18:1(11Z)/20:4(5Z,8Z,11Z,14Z)) => CDP-DG(18:1(11Z)/20:4(5Z,8Z,11Z,14Z)) + Pyrophosphate; catalyst: Phosphatidate cytidylyltransferase (Cds2); EC 2.7.7.41
6. CDP-DG(18:1(11Z)/20:4(5Z,8Z,11Z,14Z)) + Glycerol 3-phosphate => Cytidine monophosphate + PGP(18:1(11Z)/20:4(5Z,8Z,11Z,14Z)); catalyst: CDP-diacylglycerol--glycerol-3-phosphate 3-phosphatidyltransferase (Pgs1); EC 2.7.8.5
7. Water + PGP(18:1(11Z)/20:4(5Z,8Z,11Z,14Z)) => PG(18:1(11Z)/20:4(5Z,8Z,11Z,14Z)) + Phosphate; catalyst: Phosphatidylglycerophosphatase and protein-tyrosine phosphatase 1 (Ptpmt1)
8. CDP-DG(22:6(4Z,7Z,10Z,13Z,16Z,19Z)/18:1(9Z)) + PG(18:1(11Z)/20:4(5Z,8Z,11Z,14Z)) => Cytidine monophosphate + CL(18:1(11Z)/20:4(5Z,8Z,11Z,14Z)/22:6(4Z,7Z,10Z,13Z,16Z,19Z)/18:1(9Z)); catalyst: Cardiolipin synthase (CMP-forming) (Crls1)

## Linked pathways
Glycolysis via Dihydroxyacetone phosphate

## Proteins
Phosphatidate cytidylyltransferase (Cds2, G3V8W2); Phosphatidylglycerophosphatase and protein-tyrosine phosphatase 1 (Ptpmt1, G3V7B6); CDP-diacylglycerol--glycerol-3-phosphate 3-phosphatidyltransferase (Pgs1, D4A5W8); Cardiolipin synthase (CMP-forming) (Crls1, Q5U2V5); Glycerol-3-phosphate dehydrogenase [NAD(+)] (Gpd1l, D3ZAP9); Glycerol-3-phosphate acyltransferase 2, mitochondrial (Gpat2, D3ZI76); 1-acylglycerol-3-phosphate O-acyltransferase 1

## Metabolites
Arachidonyl-CoA; CDP-DG(18:1(11Z)/20:4(5Z,8Z,11Z,14Z)); CDP-DG(22:6(4Z,7Z,10Z,13Z,16Z,19Z)/18:1(9Z)); CL(18:1(11Z)/20:4(5Z,8Z,11Z,14Z)/22:6(4Z,7Z,10Z,13Z,16Z,19Z)/18:1(9Z)); Coenzyme A; Cytidine monophosphate; Cytidine triphosphate; Dihydroxyacetone phosphate; Glycerol 3-phosphate; Hydrogen Ion; LPA(18:1(11Z)/0:0); NAD; NADH; PA(18:1(11Z)/20:4(5Z,8Z,11Z,14Z)); PG(18:1(11Z)/20:4(5Z,8Z,11Z,14Z)); PGP(18:1(11Z)/20:4(5Z,8Z,11Z,14Z)); Phosphate; Pyrophosphate; Water; cis-Vaccenoyl-CoA

## References
PMID 15057822, PMID 22673903, PMID 15489334, PMID 15632090